One subsystem of CS_bin_22_pep (JianfengLiu1/Biohydrogen_GEMs_iMeta), a genome-scale metabolic model of an organism or community that the file does not name: 10 reactions and 4 genes.
The model file names no subsystems; reactions are grouped by the subsystem or pathway that their identifiers have in BiGG, VMH, KEGG or MetaCyc, so a group may be only a fragment of its pathway.

reaction | equation | compartment | EC | gene rule | PMID
Cadmium (+2) transport in via permease (no H+) | Cadmium [periplasm] => Cadmium [cytosol] | several | - | - | -
Iron (II) transport via ABC system (periplasm) | ATP [cytosol] + Fe2+ [periplasm] + H2O [cytosol] => ADP [cytosol] + Fe2+ [cytosol] + H+ [cytosol] + Phosphate [cytosol] | several | - | CS_bin_22_GM000966 | -
Hydrogen sulfide oxidation | Hydrogen sulfide + 2 O2 => 2 H+ + Sulfate | cytosol | - | none (spontaneous) | -
Nitrious oxide transport (diffusion) | Nitrous oxide [periplasm] <=> Nitrous oxide [cytosol] | several | - | none (spontaneous) | -
Ammonia reversible transport (periplasm) | Ammonium [periplasm] <=> Ammonium [cytosol] | several | - | none (spontaneous) | -
NO transport (diffusion) | Nitric oxide [periplasm] <=> Nitric oxide [cytosol] | several | - | none (spontaneous) | -
O2 transport via diffusion (periplasm) | O2 [periplasm] <=> O2 [cytosol] | several | - | none (spontaneous) | -
Phosphate transport via ABC system (uptake, periplasm) | ATP [cytosol] + H2O [cytosol] + Phosphate [periplasm] => ADP [cytosol] + H+ [cytosol] + 2 Phosphate [cytosol] | several | 3.6.3.27 | CS_bin_22_GM000674 | -
Zinc (Zn+2) ABC transporter, efflux (periplasm) | ATP [cytosol] + H2O [cytosol] + Zinc [cytosol] => ADP [cytosol] + H+ [cytosol] + Phosphate [cytosol] + Zinc [periplasm] | several | 3.6.3.5 | CS_bin_22_GM000862 | -
Zinc (Zn+2) transport via ABC system (periplasm) | ATP [cytosol] + H2O [cytosol] + Zinc [periplasm] => ADP [cytosol] + H+ [cytosol] + Phosphate [cytosol] + Zinc [cytosol] | several | 3.6.3.5 | CS_bin_22_GM000139 | -

Genes: CS_bin_22_GM000966, CS_bin_22_GM000674, CS_bin_22_GM000862, CS_bin_22_GM000139

Subsystem: Inorganic Ion Transport and Metabolism